Sulfur metabolism in Burkholderia pseudomallei (strain K96243)
Subsystem of Path2Models BMID000000140700, a genome-scale metabolic model of Burkholderia pseudomallei (strain K96243). It holds 14 reactions and 43 genes.
The model assigns no subsystems; reactions are grouped by the KEGG pathway of their KEGG reaction, so a group may be only a fragment of its pathway. Arrows are two-way because the pipeline did not curate directions.

- acetate + L-cysteine zwitterion <-> O-acetyl-L-serine zwitterion + hydrogen sulfide in the intracellular. O3-acetyl-L-serine:hydrogen-sulfide 2-amino-2-carboxyethyltransferase (EC 2.5.1.47, 2.5.1.49, 2.5.1.65, 4.2.99.8), encoded by BPSL1716 or BPSL2215 or BPSL2507 or MetaCyc_GJNI_1752_MONOMER or MetaCyc_GJNI_2571_MONOMER.
- CoA + O-acetyl-L-serine zwitterion <-> acetyl-CoA(4-) + L-serine in the intracellular. acetyl-CoA:L-serine O-acetyltransferase (EC 2.3.1.30), encoded by BPSL2248 or BPSS0038 or BPSS1344 or MetaCyc_GJNI_3568_MONOMER or MetaCyc_GJNI_4910_MONOMER or MetaCyc_GJNI_2300_MONOMER.
- O-succinyl-L-homoserinate(1-) + hydrogen sulfide <-> homocysteine zwitterion + succinate(2-) in the intracellular. O4-succinyl-L-homoserine:hydrogen sulfide S-(3-amino-3-carboxypropyl)transferase (EC 2.5.1.-, 2.5.1.48, 4.2.99.9), encoded by BPSS1691 or MetaCyc_GJNI_5261_MONOMER.
- CO(2) + ammonioacetaldehyde + succinate(2-) + HSO(3)(-) <-> 2-oxoglutarate + taurine + dioxygen in the intracellular. Taurine, 2-oxoglutarate:O2 oxidoreductase (sulfite-forming) (EC 1.14.11.17), encoded by BPSL2227 or BPSS0608 or BPSS0665 or BPSS0824 or BPSS1165 or BPSS1575 or BPSS2294 or MetaCyc_GJNI_4216_MONOMER or MetaCyc_GJNI_4728_MONOMER or MetaCyc_GJNI_5143_MONOMER.
- 2 H(+) + H2O + aldehyde + flavin mononucleotide + HSO(3)(-) <-> FMNH2 + dioxygen + an alkanesulfonate in the intracellular. alkanesulfonate, reduced-FMN:oxygen oxidoreductase (EC 1.14.14.5), encoded by MetaCyc_GJNI_1895_MONOMER.
- 3 H2O + 3 NADP(+) + hydrogen sulfide <-> 3 H(+) + 3 NADPH + HSO(3)(-) in the intracellular. hydrogen-sulfide:NADP+ oxidoreductase (EC 1.8.1.2, 1.8.2.2), encoded by BPSL0956 or BPSL1319 or BPSS1241 or BPSS1464 or MetaCyc_GJNI_975_MONOMER or MetaCyc_GJNI_1348_MONOMER.
- H(+) + thioredoxin disulfide + adenosine 3',5'-bisphosphate + HSO(3)(-) <-> thioredoxin + 3'-phosphoadenosine-5'-phosphosulfate in the intracellular. adenosine 3',5'-bisphosphate,sulfite:oxidized-thioredoxin oxidoreductase (3'-phosphoadenosine-5'-phosphosulfate -forming) (EC 1.8.4.8), encoded by BPSL0958 or MetaCyc_GJNI_975_MONOMER or MetaCyc_GJNI_1348_MONOMER or MetaCyc_GJNI_977_MONOMER.
- H(+) + 3'-phosphoadenosine-5'-phosphosulfate + ADP <-> adenosine 5'-phosphosulfate + ATP in the intracellular. ATP:adenylylsulfate 3'-phosphotransferase (EC 2.7.1.25), encoded by BPSL1668 or BPSL2233 or BPSS1926 or MetaCyc_GJNI_1703_MONOMER or MetaCyc_GJNI_2284_MONOMER.
- H(+) + ATP + sulfate <-> diphosphate(3-) + adenosine 5'-phosphosulfate in the intracellular. ATP:sulfate adenylyltransferase (EC 2.7.7.4), encoded by BPSL0959 or BPSL0960 or BPSL2217 or MetaCyc_GJNI_979_MONOMER or MetaCyc_GJNI_978_MONOMER or MetaCyc_GJNI_2268_MONOMER.
- H2O + 3'-phosphoadenosine-5'-phosphosulfate <-> adenosine 5'-phosphosulfate + phosphate in the intracellular. 3'-Phospho-5'-adenylyl sulfate 3'-phosphohydrolase (EC 3.1.3.7), encoded by BPSL1668 or BPSL2233 or BPSS1926.
- H(+) + sulfate + ADP <-> adenosine 5'-phosphosulfate + phosphate in the intracellular. ADP:sulfate adenylyltransferase (EC 2.7.7.5), encoded by BPSL0959 or BPSL0960 or BPSL2217.
- H2O + adenosine 5'-phosphosulfate <-> 2 H(+) + AMP + sulfate in the intracellular. Adenylylsulfate sulfohydrolase (EC 3.6.2.1), encoded by BPSL0959 or BPSL0960 or BPSL2217.
- 8 H(+) + 3 reduced ferredoxin + HSO(3)(-) <-> 3 oxidized ferredoxin + 3 H2O + hydrogen sulfide in the intracellular. Hydrogen-sulfide:ferredoxin oxidoreductase (EC 1.8.7.1), encoded by BPSL0956 or BPSL1319 or BPSS1241 or BPSS1464 or MetaCyc_GJNI_975_MONOMER or MetaCyc_GJNI_1348_MONOMER.
- 3 H2O + hydrogen sulfide + an oxidized electron acceptor <-> 6 H(+) + AH2 + HSO(3)(-) in the intracellular. hydrogen-sulfide:acceptor oxidoreductase (EC 1.8.99.1), encoded by BPSL0956 or BPSL1319 or BPSS1241 or BPSS1464 or MetaCyc_GJNI_975_MONOMER or MetaCyc_GJNI_1348_MONOMER.

Genes: BPSL0959, BPSL0960, BPSL2217, MetaCyc_GJNI_979_MONOMER, MetaCyc_GJNI_978_MONOMER, MetaCyc_GJNI_2268_MONOMER, BPSL1668, BPSL2233, BPSS1926, MetaCyc_GJNI_1703_MONOMER, MetaCyc_GJNI_2284_MONOMER, BPSS1691, MetaCyc_GJNI_5261_MONOMER, BPSL1716, BPSL2215, BPSL2507, MetaCyc_GJNI_1752_MONOMER, MetaCyc_GJNI_2571_MONOMER, BPSL2248, BPSS0038, BPSS1344, MetaCyc_GJNI_3568_MONOMER, MetaCyc_GJNI_4910_MONOMER, MetaCyc_GJNI_2300_MONOMER, BPSL2227, BPSS0608, BPSS0665, BPSS0824, BPSS1165, BPSS1575, BPSS2294, MetaCyc_GJNI_4216_MONOMER, MetaCyc_GJNI_4728_MONOMER, MetaCyc_GJNI_5143_MONOMER, BPSL0958, MetaCyc_GJNI_975_MONOMER, MetaCyc_GJNI_1348_MONOMER, MetaCyc_GJNI_977_MONOMER, BPSL0956, BPSL1319, BPSS1241, BPSS1464, MetaCyc_GJNI_1895_MONOMER